A KEGG organism pathway
Organism: Formosa sp. Hel3_A1_48 (Prokaryotes > Bacteria > Bacteroidota > Formosa)
Projected from a reference pathway through KEGG orthologs, so not all of it need apply to this organism.

Genes:
  FORMA_02880: DNA polymerase III epsilon subunit [K02342; EC 2.7.7.7]
  FORMA_15470: DNA polymerase III subunit epsilon [K02342; EC 2.7.7.7]
  FORMA_04800: DNA polymerase III alpha subunit [K02337; EC 2.7.7.7]
  FORMA_18530: DNA polymerase III subunits gamma and tau [K02343; EC 2.7.7.7]
  FORMA_12020: DNA polymerase III delta prime subunit [K02341; EC 2.7.7.7]
  FORMA_00890: DNA polymerase III subunit delta [K02340; EC 2.7.7.7]
  dnaN (FORMA_00010): DNA polymerase III subunit beta [K02338; EC 2.7.7.7]
  FORMA_05830: replicative DNA helicase [K02314; EC 5.6.2.3]
  FORMA_14580: DNA primase [K02316; EC 2.7.7.101]
  FORMA_04580: single-stranded DNA-binding protein [K03111]
  FORMA_14440: single-stranded DNA-binding protein [K03111]
  FORMA_11450: ribonuclease H [K03469; EC 3.1.26.4]
  FORMA_15230: ribonuclease HII [K03470; EC 3.1.26.4]
  FORMA_03080: NAD-dependent DNA ligase LigA [K01972; EC 6.5.1.2]

Name of this pathway: DNA replication - Formosa sp. Hel3_A1_48
KEGG pathway foh03030
Class: Genetic Information Processing > Replication and repair
